Organism: Escherichia coli
Category: Metabolic

Description
Phospholipids are membrane components in E. coli. The major phospholipids of E. coli are phosphatidylethanolamine, phosphatidylglycerol and cardiolipin. All phospholipids contain sn-glycerol-3-phosphate esterified with fatty acids at the sn-1 and sn-2 positions. The reaction starts from a glycerone phosphate (dihydroxyacetone phosphate) produced in glycolysis. The glycerone phosphate is transformed to a sn-glycerol 3-phosphate (glycerol 3 phosphate) by NADPH driven glycerol-3-phosphate dehydrogenase. Sn-glycerol 3-phosphate is transformed to a 1-acyl-sn-glycerol 3-phosphate(1-oleyl-2-lyso-phosphatidate , 1-palmitoylglycerol 3-phosphate , 1-stearoyl-sn-glycerol 3-phosphate). This can be achieve by a sn-glycerol-3-phosphate 1-0-acyltransferase that interacts either with a long-chain acyl-CoA or with an acyl-[acp]. The 1-acyl-sn-glycerol 3-phosphate is transformed into a 1,2-diacyl-sn-glycerol 3-phosphate through a 1-acylglycerol-3-phosphate O-acyltransferase. This compound is then converted into a CPD-diacylglycerol through a CTP (phosphatidate cytididyltransferase. CPD-diacylglycerol can be transformed either to a L-1-phosphatidylserine or a L-1-phosphatidylglycerol-phosphate through a phosphatidylserine synthase or a phosphatidylglycerophosphate synthase respectively. The L-1-phosphatidylserine transforms into L-1-phosphatidylethanolamine through a phosphatidylserine decarboxylase, o the other hand L-1-phosphatidylglycerol-phosphate gets transformed into a L-1-phosphatidyl-glycerol through a phosphatidylglycerophosphatase. These 2 products combines produce a cardiolipin and a ethanolamine. The L-1 phosphatidyl-glycerol can also interact with cardiolipin synthase resulting in a glycerol and a cardiolipin.

References
PMID 26443744

Pathway: Phospholipid Biosynthesis CL(12:0/14:1(11Z)/18:0/26:1(11Z)) (PW757978)